Pathway: Porphyrin metabolism - Rickettsia canadensis McKiel
KEGG pathway rcm00860
Organism: Rickettsia canadensis McKiel (Prokaryotes > Bacteria > Alphaproteobacteria > Rickettsia)
Genes are placed on KEGG's reference pathway by orthology. The organism may not use every step.
Class: Metabolism > Metabolism of cofactors and vitamins

[Heme biosynthesis, plants and bacteria, glutamate => heme (module M00121, partly present)]
(1) L-Glutamate => L-Glutamyl-tRNA(Glu). tRNA(Glu) + L-Glutamate + ATP <=> L-Glutamyl-tRNA(Glu) + Diphosphate + AMP (R05578, EC 6.1.1.17). Catalysed by glutamyl-tRNA synthetase: gltX (A1E_01635), A1E_03870.
(2) L-Glutamyl-tRNA(Glu) => (S)-4-Amino-5-oxopentanoate. Reaction R04109. No gene is listed for this step.
(3) (S)-4-Amino-5-oxopentanoate => 5-Aminolevulinate. Reaction R02272. No gene is listed for this step.
(4) 5-Aminolevulinate => Porphobilinogen. 2 5-Aminolevulinate <=> Porphobilinogen + 2 H2O (R00036, EC 4.2.1.24). Catalysed by porphobilinogen synthase: A1E_02285.
(5) Porphobilinogen => Hydroxymethylbilane. 4 Porphobilinogen + H2O <=> Hydroxymethylbilane + 4 Ammonia (R00084, EC 2.5.1.61). Catalysed by hydroxymethylbilane synthase: A1E_02435.
(6) Hydroxymethylbilane => Uroporphyrinogen III. Reaction R03165. No gene is listed for this step.
(7) Uroporphyrinogen III => Coproporphyrinogen III. Uroporphyrinogen III <=> Coproporphyrinogen III + 4 CO2 (R03197, EC 4.1.1.37). Catalysed by uroporphyrinogen decarboxylase: hemE (A1E_05675).
(8) Coproporphyrinogen III => Protoporphyrinogen IX. Coproporphyrinogen III + Oxygen <=> Protoporphyrinogen IX + 2 CO2 + 2 H2O (R03220, EC 1.3.3.3). Catalysed by coproporphyrinogen III oxidase: A1E_05660.
(9) Protoporphyrinogen IX => Protoporphyrin. Protoporphyrinogen IX + 3 Acceptor <=> Protoporphyrin + 3 Reduced acceptor (R12605, EC 1.3.99.-). Catalysed by protoporphyrinogen IX oxidase: A1E_05665.
(10) Protoporphyrin => Heme. Protoporphyrin + Fe2+ <=> Heme + 2 H+ (R00310, EC 4.98.1.1). Catalysed by protoporphyrin/coproporphyrin ferrochelatase: hemH (A1E_05670).

[Further reactions]
  Coproporphyrin III => Fe-coproporphyrin III. Fe-coproporphyrin III + 2 H+ <=> Coproporphyrin III + Fe2+ (R11329, EC 4.99.1.9). Catalysed by protoporphyrin/coproporphyrin ferrochelatase: hemH.
  Glycine => 5-Aminolevulinate. Succinyl-CoA + Glycine <=> 5-Aminolevulinate + CoA + CO2 (R00830, EC 2.3.1.37). Catalysed by 5-aminolevulinate synthase: A1E_05390.
  Uroporphyrinogen I => Coproporphyrinogen I. Uroporphyrinogen I <=> Coproporphyrinogen I + 4 CO2 (R04972, EC 4.1.1.37). Catalysed by uroporphyrinogen decarboxylase: hemE.
  Heme => Heme O. Heme + H2O + trans,trans-Farnesyl diphosphate <=> Heme O + Diphosphate (R07411, EC 2.5.1.141). Catalysed by heme o synthase: A1E_03755.
  Heme O => Heme A. Heme O + H2O + 2 Acceptor <=> Heme A + 2 Reduced acceptor (R07412, EC 1.17.99.9). Catalysed by heme a synthase: A1E_01480.
